Microbial metabolism in diverse environments - Acetobacter tropicalis (part 1 of 2)
KEGG pathway ato01120
Organism: Acetobacter tropicalis (Prokaryotes > Bacteria > Alphaproteobacteria > Acetobacter)
Genes are placed on KEGG's reference pathway by orthology. The organism may not use every step.
Class: Pathway map

Nicotinate degradation, nicotinate => fumarate (module M00622, complete in this genome)
(1) Nicotinate <=> 6-Hydroxynicotinate. Nicotinate + H2O + 2 Ferricytochrome <=> 6-Hydroxynicotinate + 2 Ferrocytochrome + 2 H+ (R09473, EC 1.17.2.1). Catalysed by nicotinate dehydrogenase subunit A: CIW82_09415; nicotinate dehydrogenase subunit B: CIW82_09420.
(2) 6-Hydroxynicotinate <=> 2,5-Dihydroxypyridine. 6-Hydroxynicotinate + NADH + Oxygen + H+ <=> 2,5-Dihydroxypyridine + NAD+ + CO2 + H2O (R08764, EC 1.14.13.114). Catalysed by 6-hydroxynicotinate 3-monooxygenase: CIW82_09410.
(3) 2,5-Dihydroxypyridine <=> N-Formylmaleamic acid. 2,5-Dihydroxypyridine + Oxygen <=> N-Formylmaleamic acid (R09125, EC 1.13.11.9). Catalysed by 2,5-dihydroxypyridine 5,6-dioxygenase: CIW82_09425.
(4) N-Formylmaleamic acid <=> Maleamate. N-Formylmaleamic acid + H2O <=> Maleamate + Formate (R09126, EC 3.5.1.106). Catalysed by N-formylmaleamate deformylase: CIW82_09440.
(5) Maleamate <=> Maleic acid. Maleic acid + Ammonia <=> Maleamate + H2O (R03540, EC 3.5.1.107). Catalysed by maleamate amidohydrolase: CIW82_09430.
(6) Maleic acid <=> Fumarate (R01087, EC 5.2.1.1). Catalysed by maleate isomerase: CIW82_09435.

Pentose phosphate pathway, oxidative phase, glucose-6P => ribulose-5P (module M00006, complete in this genome)
(1) beta-D-Glucose 6-phosphate <=> D-Glucono-1,5-lactone 6-phosphate. beta-D-Glucose 6-phosphate + NADP+ <=> D-Glucono-1,5-lactone 6-phosphate + NADPH + H+ (R02736, EC 1.1.1.363, 1.1.1.49). Catalysed by glucose-6-phosphate 1-dehydrogenase: CIW82_04370, zwf (CIW82_09355). Alternatively: beta-D-Glucose 6-phosphate + NAD+ <=> D-Glucono-1,5-lactone 6-phosphate + NADH + H+ (R10907, EC 1.1.1.363). Catalysed by glucose-6-phosphate 1-dehydrogenase: CIW82_04370, zwf.
(2) D-Glucono-1,5-lactone 6-phosphate <=> 6-Phospho-D-gluconate. D-Glucono-1,5-lactone 6-phosphate + H2O <=> 6-Phospho-D-gluconate (R02035, EC 3.1.1.31). Catalysed by 6-phosphogluconolactonase: pgl (CIW82_17930); 6-phosphogluconolactonase: CIW82_12495.
(3) 6-Phospho-D-gluconate <=> D-Ribulose 5-phosphate. 6-Phospho-D-gluconate + NADP+ <=> D-Ribulose 5-phosphate + CO2 + NADPH + H+ (R01528, EC 1.1.1.44). Catalysed by 6-phosphogluconate dehydrogenase: gnd (CIW82_17915). Alternatively: 6-Phospho-D-gluconate + NAD+ <=> D-Ribulose 5-phosphate + CO2 + NADH + H+ (R10221, EC 1.1.1.343). Catalysed by 6-phosphogluconate dehydrogenase: gnd.

Methylcitrate cycle (module M00982, complete in this genome)
(1) Oxaloacetate + Propanoyl-CoA <=> 2-Methylcitrate. 2-Methylcitrate + CoA <=> Propanoyl-CoA + Oxaloacetate + H2O (R00931, EC 2.3.3.5). Catalysed by 2-methylcitrate synthase: CIW82_03825.
(2) 2-Methylcitrate <=> 2-Methyl-trans-aconitate. Reaction R11263. No gene is listed for this step.
(3) 2-Methyl-trans-aconitate <=> (Z)-But-2-ene-1,2,3-tricarboxylate. Reaction R11264. No gene is listed for this step.
* Alternative to steps 2-3: 2-Methylcitrate <=> (Z)-But-2-ene-1,2,3-tricarboxylate. 2-Methylcitrate <=> (Z)-But-2-ene-1,2,3-tricarboxylate + H2O (R04424, EC 4.2.1.79). Catalysed by 2-methylcitrate dehydratase: CIW82_03820.
(4) (Z)-But-2-ene-1,2,3-tricarboxylate <=> (2S,3R)-3-Hydroxybutane-1,2,3-tricarboxylate. (2S,3R)-3-Hydroxybutane-1,2,3-tricarboxylate <=> (Z)-But-2-ene-1,2,3-tricarboxylate + H2O (R04425, EC 4.2.1.99). Catalysed by aconitate hydratase 2 / 2-methylisocitrate dehydratase: CIW82_15155; aconitate hydratase A / 2-methylisocitrate dehydratase: acnA (CIW82_05830).
(5) (2S,3R)-3-Hydroxybutane-1,2,3-tricarboxylate <=> Succinate. (2S,3R)-3-Hydroxybutane-1,2,3-tricarboxylate <=> Pyruvate + Succinate (R00409, EC 4.1.3.30). Catalysed by methylisocitrate lyase: prpB (CIW82_03830).
(6) Succinate <=> Fumarate. Quinone + Succinate <=> Hydroquinone + Fumarate (R02164, EC 1.3.5.1). Catalysed by succinate dehydrogenase flavoprotein subunit: CIW82_04390; succinate dehydrogenase iron-sulfur subunit: CIW82_04395; succinate dehydrogenase cytochrome b subunit: sdhC (CIW82_04380); succinate dehydrogenase membrane anchor subunit: sdhD (CIW82_04385).
(7) Fumarate <=> (S)-Malate. (S)-Malate <=> Fumarate + H2O (R01082, EC 4.2.1.2). Catalysed by fumarate hydratase, class I: CIW82_05920; fumarate hydratase, class II: fumC (CIW82_11920).
(8) (S)-Malate <=> Oxaloacetate. (S)-Malate + Quinone <=> Oxaloacetate + Hydroquinone (R00361, EC 1.1.5.4). Catalysed by malate dehydrogenase (quinone): CIW82_12650.

Phosphate acetyltransferase-acetate kinase pathway, acetyl-CoA => acetate (module M00579, complete in this genome)
(1) Acetyl-CoA <=> Acetyl phosphate. Acetyl-CoA + Orthophosphate <=> CoA + Acetyl phosphate (R00230, EC 2.3.1.8). Catalysed by phosphate acetyltransferase: CIW82_01010.
(2) Acetyl phosphate <=> Acetate. ATP + Acetate <=> ADP + Acetyl phosphate (R00315, EC 2.7.2.1). Catalysed by acetate kinase: CIW82_01600.

CAM (Crassulacean acid metabolism), light (module M00169, complete in this genome)
(1) (S)-Malate <=> Pyruvate + CO2. (S)-Malate + NADP+ <=> Pyruvate + CO2 + NADPH + H+ (R00216, EC 1.1.1.40). Catalysed by malate dehydrogenase (oxaloacetate-decarboxylating)(NADP+): CIW82_04890.
(2) Pyruvate <=> Phosphoenolpyruvate. ATP + Pyruvate + Orthophosphate <=> AMP + Phosphoenolpyruvate + Diphosphate (R00206, EC 2.7.9.1). Catalysed by pyruvate, orthophosphate dikinase: CIW82_09235.

Pentose phosphate pathway (Pentose phosphate cycle) (module M00004, partly present)
(1) beta-D-Glucose 6-phosphate <=> D-Glucono-1,5-lactone 6-phosphate. Reaction R02736 (CIW82_04370, zwf), as in step 1 of module M00006. Alternatively: Reaction R10907 (CIW82_04370, zwf), as in step 1 of module M00006.
(2) D-Glucono-1,5-lactone 6-phosphate <=> 6-Phospho-D-gluconate. Reaction R02035 (pgl, CIW82_12495), as in step 2 of module M00006.
(3) 6-Phospho-D-gluconate <=> D-Ribulose 5-phosphate. Reaction R01528 (gnd), as in step 3 of module M00006. Alternatively: Reaction R10221 (gnd), as in step 3 of module M00006.
(4) D-Ribulose 5-phosphate <=> D-Xylulose 5-phosphate (R01529, EC 5.1.3.1). Catalysed by ribulose-phosphate 3-epimerase: CIW82_11015.
(5) From the product of step 3: D-Ribulose 5-phosphate <=> D-Ribose 5-phosphate. Reaction R01056. No gene is listed for this step.
(6) D-Ribose 5-phosphate + D-Xylulose 5-phosphate <=> Sedoheptulose 7-phosphate + D-Glyceraldehyde 3-phosphate. Sedoheptulose 7-phosphate + D-Glyceraldehyde 3-phosphate <=> D-Ribose 5-phosphate + D-Xylulose 5-phosphate (R01641, EC 2.2.1.1). Catalysed by transketolase: CIW82_04430, tkt (CIW82_17905).
(7) Sedoheptulose 7-phosphate + D-Glyceraldehyde 3-phosphate <=> D-Erythrose 4-phosphate + D-Fructose 6-phosphate (R08575, EC 2.2.1.2). Catalysed by transaldolase / glucose-6-phosphate isomerase: tal (CIW82_17910).
(8) D-Erythrose 4-phosphate + D-Xylulose 5-phosphate <=> D-Fructose 6-phosphate + D-Glyceraldehyde 3-phosphate. D-Fructose 6-phosphate + D-Glyceraldehyde 3-phosphate <=> D-Erythrose 4-phosphate + D-Xylulose 5-phosphate (R01067, EC 2.2.1.1). Catalysed by transketolase: CIW82_04430, tkt.
(9) D-Fructose 6-phosphate <=> alpha-D-Glucose 6-phosphate. alpha-D-Glucose 6-phosphate <=> D-Fructose 6-phosphate (R13199, EC 5.3.1.9). Catalysed by transaldolase / glucose-6-phosphate isomerase: tal.
(10) alpha-D-Glucose 6-phosphate <=> beta-D-Glucose 6-phosphate (R02739, EC 5.3.1.9). Catalysed by transaldolase / glucose-6-phosphate isomerase: tal.

Reductive pentose phosphate cycle (Calvin cycle) (module M00165, partly present)
(1) CO2 + D-Ribulose 1,5-bisphosphate <=> 3-Phospho-D-glycerate. Reaction R00024. No gene is listed for this step.
(2) 3-Phospho-D-glycerate <=> 3-Phospho-D-glyceroyl phosphate. ATP + 3-Phospho-D-glycerate <=> ADP + 3-Phospho-D-glyceroyl phosphate (R01512, EC 2.7.2.3). Catalysed by phosphoglycerate kinase: pgk (CIW82_04420).
(3) 3-Phospho-D-glyceroyl phosphate <=> D-Glyceraldehyde 3-phosphate. D-Glyceraldehyde 3-phosphate + Orthophosphate + NAD+ <=> 3-Phospho-D-glyceroyl phosphate + NADH + H+ (R01061, EC 1.2.1.12). Catalysed by glyceraldehyde 3-phosphate dehydrogenase (phosphorylating): gap (CIW82_04425).
(4) D-Glyceraldehyde 3-phosphate <=> Glycerone phosphate (R01015, EC 5.3.1.1). Catalysed by triosephosphate isomerase (TIM): CIW82_13020.
(5) D-Glyceraldehyde 3-phosphate + Glycerone phosphate <=> D-Fructose 1,6-bisphosphate. D-Fructose 1,6-bisphosphate <=> Glycerone phosphate + D-Glyceraldehyde 3-phosphate (R01068, EC 4.1.2.13). Catalysed by fructose-bisphosphate aldolase, class I: CIW82_01260.
(6) D-Fructose 1,6-bisphosphate <=> D-Fructose 6-phosphate. D-Fructose 1,6-bisphosphate + H2O <=> D-Fructose 6-phosphate + Orthophosphate (R00762, EC 3.1.3.11). Catalysed by fructose-1,6-bisphosphatase II / sedoheptulose-1,7-bisphosphatase: glpX (CIW82_07050).
(7) D-Fructose 6-phosphate + D-Glyceraldehyde 3-phosphate <=> D-Erythrose 4-phosphate + D-Xylulose 5-phosphate. Reaction R01067 (CIW82_04430, tkt), as in step 8 of module M00004.
(8) D-Erythrose 4-phosphate + Glycerone phosphate <=> Sedoheptulose 1,7-bisphosphate. Sedoheptulose 1,7-bisphosphate <=> Glycerone phosphate + D-Erythrose 4-phosphate (R01829, EC 4.1.2.13). Catalysed by fructose-bisphosphate aldolase, class I: CIW82_01260.
(9) From the product of step 7: D-Erythrose 4-phosphate + D-Fructose 6-phosphate <=> Sedoheptulose 7-phosphate + D-Glyceraldehyde 3-phosphate. Reaction R08575 (tal), as in step 7 of module M00004.
(10) From the product of step 8: Sedoheptulose 1,7-bisphosphate <=> Sedoheptulose 7-phosphate. Sedoheptulose 1,7-bisphosphate + H2O <=> Sedoheptulose 7-phosphate + Orthophosphate (R01845, EC 3.1.3.11, 3.1.3.37). Catalysed by fructose-1,6-bisphosphatase II / sedoheptulose-1,7-bisphosphatase: glpX.
(11) Sedoheptulose 7-phosphate + D-Glyceraldehyde 3-phosphate <=> D-Ribose 5-phosphate + D-Xylulose 5-phosphate. Reaction R01641 (CIW82_04430, tkt), as in step 6 of module M00004.
(12) D-Ribose 5-phosphate <=> D-Ribulose 5-phosphate. Reaction R01056. No gene is listed for this step.
(13) From the product of step 11: D-Xylulose 5-phosphate <=> D-Ribulose 5-phosphate. Reaction R01529 (CIW82_11015), as in step 4 of module M00004.
(14) D-Ribulose 5-phosphate <=> D-Ribulose 1,5-bisphosphate. Reaction R01523. No gene is listed for this step.

Reductive citrate cycle (Arnon-Buchanan cycle) (module M00173, partly present)
(1) Acetyl-CoA <=> Pyruvate. 2 Reduced ferredoxin + Acetyl-CoA + CO2 + 2 H+ <=> 2 Oxidized ferredoxin + Pyruvate + CoA (R01196, EC 1.2.7.1). Catalysed by pyruvate-ferredoxin/flavodoxin oxidoreductase: nifJ (CIW82_01020). Alternatively: Pyruvate + CoA + Oxidized flavodoxin <=> Acetyl-CoA + CO2 + Reduced flavodoxin (R10866, EC 1.2.8.1). Catalysed by pyruvate-ferredoxin/flavodoxin oxidoreductase: nifJ.
(2) Pyruvate <=> Phosphoenolpyruvate. Reaction R00206 (CIW82_09235), as in step 2 of module M00169.
(3) Phosphoenolpyruvate <=> Oxaloacetate. Orthophosphate + Oxaloacetate <=> H2O + Phosphoenolpyruvate + CO2 (R00345, EC 4.1.1.31). Catalysed by phosphoenolpyruvate carboxylase: CIW82_16120.
(4) Oxaloacetate <=> (S)-Malate. Reaction R00342. No gene is listed for this step.
(5) (S)-Malate <=> Fumarate. Reaction R01082 (CIW82_05920, fumC), as in step 7 of module M00982.
(6) Fumarate <=> Succinate. Reaction R02164 (CIW82_04390, CIW82_04395, sdhC, sdhD), as in step 6 of module M00982.
(7) Succinate <=> Succinyl-CoA. Reaction R00405. No gene is listed for this step.
(8) Succinyl-CoA <=> 2-Oxoglutarate. Reaction R01197. No gene is listed for this step.
(9) 2-Oxoglutarate <=> Isocitrate. Isocitrate + NADP+ <=> 2-Oxoglutarate + CO2 + NADPH + H+ (R00267, EC 1.1.1.42). Catalysed by isocitrate dehydrogenase: CIW82_17295.
(10) Isocitrate <=> cis-Aconitate. Isocitrate <=> cis-Aconitate + H2O (R01900, EC 4.2.1.3). Catalysed by aconitate hydratase: acnA; aconitate hydratase 2 / 2-methylisocitrate dehydratase: CIW82_15155.
(11) cis-Aconitate <=> Citrate. Citrate <=> cis-Aconitate + H2O (R01325, EC 4.2.1.3). Catalysed by aconitate hydratase: acnA; aconitate hydratase 2 / 2-methylisocitrate dehydratase: CIW82_15155.
(12) Citrate <=> (3S)-Citryl-CoA. Reaction R01322. No gene is listed for this step.
(13) (3S)-Citryl-CoA <=> Oxaloacetate + Acetyl-CoA. Reaction R00354. No gene is listed for this step.

Phenylacetate degradation, phenylaxetate => acetyl-CoA/succinyl-CoA (module M00878, partly present)
(1) Phenylacetic acid <=> Phenylacetyl-CoA. ATP + Phenylacetic acid + CoA <=> AMP + Diphosphate + Phenylacetyl-CoA (R02539, EC 6.2.1.30). Catalysed by phenylacetate-CoA ligase: paaF (CIW82_05210).
(2) Phenylacetyl-CoA <=> 2-(1,2-Epoxy-1,2-dihydrophenyl)acetyl-CoA. Phenylacetyl-CoA + Oxygen + NADPH + H+ <=> 2-(1,2-Epoxy-1,2-dihydrophenyl)acetyl-CoA + H2O + NADP+ (R09838, EC 1.14.13.149). Catalysed by ring-1,2-phenylacetyl-CoA epoxidase subunit PaaA: CIW82_05175; ring-1,2-phenylacetyl-CoA epoxidase subunit PaaB: CIW82_05180; ring-1,2-phenylacetyl-CoA epoxidase subunit PaaC: paaI (CIW82_05185); ring-1,2-phenylacetyl-CoA epoxidase subunit PaaD: paaJ (CIW82_05190); ring-1,2-phenylacetyl-CoA epoxidase subunit PaaE: CIW82_05195.
(3) 2-(1,2-Epoxy-1,2-dihydrophenyl)acetyl-CoA <=> 2-Oxepin-2(3H)-ylideneacetyl-CoA (R09837, EC 5.3.3.18). Catalysed by 2-(1,2-epoxy-1,2-dihydrophenyl)acetyl-CoA isomerase: CIW82_05215.
(4) 2-Oxepin-2(3H)-ylideneacetyl-CoA <=> 3-Oxo-5,6-dehydrosuberyl-CoA semialdehyde. 2-Oxepin-2(3H)-ylideneacetyl-CoA + H2O <=> 3-Oxo-5,6-dehydrosuberyl-CoA semialdehyde (R09836, EC 3.3.2.12). Catalysed by oxepin-CoA hydrolase / 3-oxo-5,6-dehydrosuberyl-CoA semialdehyde dehydrogenase: CIW82_05205.
(5) 3-Oxo-5,6-dehydrosuberyl-CoA semialdehyde <=> 3-Oxo-5,6-dehydrosuberyl-CoA. 3-Oxo-5,6-dehydrosuberyl-CoA semialdehyde + NADP+ + H2O <=> 3-Oxo-5,6-dehydrosuberyl-CoA + NADPH + H+ (R09820, EC 1.2.1.91). Catalysed by oxepin-CoA hydrolase / 3-oxo-5,6-dehydrosuberyl-CoA semialdehyde dehydrogenase: CIW82_05205.
(6) 3-Oxo-5,6-dehydrosuberyl-CoA <=> 5-Carboxy-2-pentenoyl-CoA. 3-Oxo-5,6-dehydrosuberyl-CoA + CoA <=> 5-Carboxy-2-pentenoyl-CoA + Acetyl-CoA (R09839, EC 2.3.1.223). Catalysed by 2-(1,2-epoxy-1,2-dihydrophenyl)acetyl-CoA isomerase: CIW82_05215.
(7) 5-Carboxy-2-pentenoyl-CoA <=> (3S)-3-Hydroxyadipyl-CoA. Reaction R06942. No gene is listed for this step.
(8) (3S)-3-Hydroxyadipyl-CoA <=> 3-Oxoadipyl-CoA. Reaction R06941. No gene is listed for this step.
(9) 3-Oxoadipyl-CoA <=> Succinyl-CoA. Succinyl-CoA + Acetyl-CoA <=> CoA + 3-Oxoadipyl-CoA (R00829, EC 2.3.1.174). Catalysed by 3-oxoadipyl-CoA thiolase: pcaF (CIW82_05220).

Assimilatory sulfate reduction, sulfate => H2S (module M00176, partly present)
(1) Sulfate <=> Adenylyl sulfate. ATP + Sulfate <=> Diphosphate + Adenylyl sulfate (R00529, EC 2.7.7.4). Catalysed by bifunctional enzyme CysN/CysC: cysC (CIW82_12700); sulfate adenylyltransferase subunit 2: CIW82_12695.
(2) Adenylyl sulfate <=> 3'-Phosphoadenylyl sulfate. ATP + Adenylyl sulfate <=> ADP + 3'-Phosphoadenylyl sulfate (R00509, EC 2.7.1.25). Catalysed by bifunctional enzyme CysN/CysC: cysC.
(3) 3'-Phosphoadenylyl sulfate <=> Sulfite. Thioredoxin + 3'-Phosphoadenylyl sulfate <=> Thioredoxin disulfide + Sulfite + Adenosine 3',5'-bisphosphate (R02021, EC 1.8.4.8). Catalysed by phosphoadenosine phosphosulfate reductase: CIW82_12690.
(4) Sulfite <=> Hydrogen sulfide. Hydrogen sulfide + 3 NADP+ + 3 H2O <=> Sulfite + 3 NADPH + 3 H+ (R00858, EC 1.8.1.2). Catalysed by sulfite reductase (NADPH) hemoprotein beta-component: CIW82_12725.

Further reactions
* Acetyl-CoA <=> Malonyl-CoA. ATP + Acetyl-CoA + HCO3- <=> ADP + Orthophosphate + Malonyl-CoA (R00742, EC 6.4.1.2). Catalysed by acetyl-CoA carboxylase, biotin carboxylase subunit: accC (CIW82_05780), accC (CIW82_15055); acetyl-CoA carboxylase carboxyl transferase subunit alpha: CIW82_10760; acetyl-CoA carboxylase carboxyl transferase subunit beta: CIW82_03625; acetyl-CoA carboxylase biotin carboxyl carrier protein: accB (CIW82_05785), accB (CIW82_15050).
* Propenoyl-CoA <=> Propanoyl-CoA. Propanoyl-CoA + NADP+ <=> Propenoyl-CoA + NADPH + H+ (R00919, EC 1.3.1.-). Catalysed by acrylyl-CoA reductase (NADPH): CIW82_02420.
* (S)-3-Hydroxybutanoyl-CoA <=> Acetoacetyl-CoA. (S)-3-Hydroxybutanoyl-CoA + NAD+ <=> Acetoacetyl-CoA + NADH + H+ (R01975, EC 1.1.1.35). Catalysed by 3-hydroxyacyl-CoA dehydrogenase: CIW82_00235, CIW82_05225.
* Acetoacetyl-CoA <=> Acetyl-CoA. 2 Acetyl-CoA <=> CoA + Acetoacetyl-CoA (R00238, EC 2.3.1.9). Catalysed by acetyl-CoA C-acetyltransferase: CIW82_00215.
* 2-Hydroxymuconate <=> gamma-Oxalocrotonate (R03966, EC 5.3.2.6). Catalysed by 4-oxalocrotonate tautomerase: CIW82_14015.
* 2-Hydroxy-5-methyl-cis,cis-muconate <=> 2-Oxo-5-methyl-cis-muconate (R05389, EC 5.3.2.6). Catalysed by 4-oxalocrotonate tautomerase: CIW82_14015.
* Oxaloacetate + Acetyl-CoA <=> Citrate. Citrate + CoA <=> Acetyl-CoA + H2O + Oxaloacetate (R00351, EC 2.3.3.1, 2.3.3.5). Catalysed by citrate synthase: gltA (CIW82_12180); 2-methylcitrate synthase: CIW82_03825.
* Isocitrate <=> Oxalosuccinate. Isocitrate + NADP+ <=> Oxalosuccinate + NADPH + H+ (R01899, EC 1.1.1.42). Catalysed by isocitrate dehydrogenase: CIW82_17295.
* Oxalosuccinate <=> 2-Oxoglutarate. Oxalosuccinate <=> 2-Oxoglutarate + CO2 (R00268, EC 1.1.1.42). Catalysed by isocitrate dehydrogenase: CIW82_17295.
* 2-Oxoglutarate <=> L-Glutamate. L-Glutamate + NADP+ + H2O <=> 2-Oxoglutarate + Ammonia + NADPH + H+ (R00248, EC 1.4.1.13). Catalysed by glutamate synthase (NADPH) large chain: CIW82_08740; glutamate synthase (NADPH) small chain: CIW82_08735.
* 5-Aminopentanoate <=> 5-Oxopentanoate. 5-Aminopentanoate + 2-Oxoglutarate <=> 5-Oxopentanoate + L-Glutamate (R02274, EC 2.6.1.48). Catalysed by 4-aminobutyrate aminotransferase / (S)-3-amino-2-methylpropionate transaminase / 5-aminovalerate transaminase: gabT (CIW82_02300).
* 5-Oxopentanoate <=> Glutarate. 5-Oxopentanoate + NAD+ + H2O <=> Glutarate + NADH + H+ (R02401, EC 1.2.1.20). Catalysed by succinate-semialdehyde dehydrogenase / glutarate-semialdehyde dehydrogenase: CIW82_01815, CIW82_04350, gabD (CIW82_05285), CIW82_07730, CIW82_08065, CIW82_14590.
* Delta1-Piperideine-2-carboxylate <=> L-Pipecolate. L-Pipecolate + NADP+ <=> Delta1-Piperideine-2-carboxylate + NADPH + H+ (R02203, EC 1.5.1.1). Catalysed by 1-piperideine-2-carboxylate/1-pyrroline-2-carboxylate reductase [NAD(P)H]: CIW82_00155, CIW82_04965.
* Glycine <=> L-Serine. 5,10-Methylenetetrahydrofolate + Glycine + H2O <=> Tetrahydrofolate + L-Serine (R00945, EC 2.1.2.1). Catalysed by glycine hydroxymethyltransferase: glyA (CIW82_09055).
* Hydroxypyruvate <=> D-Glycerate. D-Glycerate + NAD+ <=> Hydroxypyruvate + NADH + H+ (R01388, EC 1.1.1.81). Catalysed by glyoxylate/hydroxypyruvate reductase: CIW82_00795, CIW82_17510.
* D-Glycerate <=> 2-Phospho-D-glycerate. D-Glycerate + ATP <=> 2-Phospho-D-glycerate + ADP (R08572, EC 2.7.1.165). Catalysed by glycerate 2-kinase: CIW82_04735.
* 2-Phospho-D-glycerate <=> Phosphoenolpyruvate. 2-Phospho-D-glycerate <=> Phosphoenolpyruvate + H2O (R00658, EC 4.2.1.11). Catalysed by enolase 1/2/3: CIW82_12345.
* trans-Cinnamate <=> cis-3-(3-Carboxyethenyl)-3,5-cyclohexadiene-1,2-diol. trans-Cinnamate + Oxygen + NADH + H+ <=> cis-3-(3-Carboxyethenyl)-3,5-cyclohexadiene-1,2-diol + NAD+ (R06783, EC 1.14.12.19). Catalysed by 3-phenylpropionate/trans-cinnamate dioxygenase ferredoxin reductase component: CIW82_09485.
* Acetate <=> Acetyl-CoA. ATP + Acetate + CoA <=> AMP + Diphosphate + Acetyl-CoA (R00235, EC 6.2.1.1). Catalysed by acetyl-CoA synthetase: acs (CIW82_04565), acs (CIW82_16750).
* 10-Formyltetrahydrofolate <=> 5,10-Methenyltetrahydrofolate. 5,10-Methenyltetrahydrofolate + H2O <=> 10-Formyltetrahydrofolate + H+ (R01655, EC 3.5.4.9). Catalysed by methylenetetrahydrofolate dehydrogenase (NADP+) / methenyltetrahydrofolate cyclohydrolase: CIW82_01420.
* 5,10-Methenyltetrahydrofolate <=> 5,10-Methylenetetrahydrofolate. 5,10-Methylenetetrahydrofolate + NADP+ <=> 5,10-Methenyltetrahydrofolate + NADPH (R01220, EC 1.5.1.5). Catalysed by methylenetetrahydrofolate dehydrogenase (NADP+) / methenyltetrahydrofolate cyclohydrolase: CIW82_01420.
* L-Aspartate <=> 4-Phospho-L-aspartate. ATP + L-Aspartate <=> ADP + 4-Phospho-L-aspartate (R00480, EC 2.7.2.4). Catalysed by aspartate kinase: CIW82_12510.
* 4-Phospho-L-aspartate <=> L-Aspartate 4-semialdehyde. L-Aspartate 4-semialdehyde + Orthophosphate + NADP+ <=> 4-Phospho-L-aspartate + NADPH + H+ (R02291, EC 1.2.1.11). Catalysed by aspartate-semialdehyde dehydrogenase: CIW82_04375.
* 2-Hydroxy-5-carboxymethylmuconate semialdehyde <=> 5-Carboxymethyl-2-hydroxymuconate. 2-Hydroxy-5-carboxymethylmuconate semialdehyde + NAD+ + H2O <=> 5-Carboxymethyl-2-hydroxymuconate + NADH + H+ (R04418, EC 1.2.1.60). Catalysed by 5-carboxymethyl-2-hydroxymuconic-semialdehyde dehydrogenase: hpaE (CIW82_05275).
* 5-Carboxymethyl-2-hydroxymuconate <=> 5-Carboxy-2-oxohept-3-enedioate (R04379, EC 5.3.3.10). Catalysed by 5-carboxymethyl-2-hydroxymuconate isomerase: CIW82_05270.
* Oxaloacetate <=> Phosphoenolpyruvate. ATP + Oxaloacetate <=> ADP + Phosphoenolpyruvate + CO2 (R00341, EC 4.1.1.49). Catalysed by phosphoenolpyruvate carboxykinase (ATP): pckA (CIW82_14455).
* 3-(Methylthio)propanoyl-CoA <=> 3-(Methylthio)acryloyl-CoA. 3-(Methylthio)propanoyl-CoA + Acceptor <=> 3-(Methylthio)acryloyl-CoA + Reduced acceptor (R11130, EC 1.3.99.41). Catalysed by 3-(methylsulfanyl)propanoyl-CoA dehydrogenase: CIW82_00230.
* Acetaldehyde <=> Acetate. Acetaldehyde + NAD+ + H2O <=> Acetate + NADH + H+ (R00710, EC 1.2.1.3). Catalysed by aldehyde dehydrogenase (NAD+): CIW82_01880.
* Glycolate <=> Glyoxylate. Glycolate + NADP+ <=> Glyoxylate + NADPH + H+ (R00465, EC 1.1.1.79). Catalysed by glyoxylate/hydroxypyruvate reductase: CIW82_00795, CIW82_17510.
* Succinate <=> Succinyl-CoA. Succinyl-CoA + Acetate <=> Acetyl-CoA + Succinate (R10343, EC 2.8.3.18). Catalysed by succinyl-CoA:acetate CoA-transferase: CIW82_00210, CIW82_02805, CIW82_12200.
* Pyruvate <=> Phosphoenolpyruvate. ATP + Pyruvate <=> ADP + Phosphoenolpyruvate (R00200, EC 2.7.1.40). Catalysed by pyruvate kinase: pyk (CIW82_17365).
* Pyruvate <=> Acetyl-CoA. Pyruvate + CoA + NAD+ <=> Acetyl-CoA + CO2 + NADH + H+ (R00209, EC 1.2.1.104). Catalysed by pyruvate dehydrogenase E1 component subunit alpha: pdhA (CIW82_12985); pyruvate dehydrogenase E1 component subunit beta: CIW82_12980; dihydrolipoyl dehydrogenase: CIW82_10640, lpdA (CIW82_12970); pyruvate dehydrogenase E2 component (dihydrolipoyllysine-residue acetyltransferase): CIW82_12975, CIW82_17465.
* Pyruvate + Succinate semialdehyde <=> 2,4-Dihydroxyhept-2-enedioate. Succinate semialdehyde + Pyruvate <=> 2,4-Dihydroxyhept-2-enedioate (R01647, EC 4.1.2.52). Catalysed by 4-hydroxy-2-oxoheptanedioate aldolase: hpaI (CIW82_05300).
* Succinate semialdehyde <=> Succinate. Succinate semialdehyde + NAD+ + H2O <=> Succinate + NADH + H+ (R00713, EC 1.2.1.16). Catalysed by succinate-semialdehyde dehydrogenase / glutarate-semialdehyde dehydrogenase: CIW82_01815, CIW82_04350, gabD, CIW82_07730, CIW82_08065, CIW82_14590.
